Pathway: Metabolic pathways - Kocuria varians (part 2 of 6)
KEGG pathway kvr01100
Organism: Kocuria varians (Prokaryotes > Bacteria > Actinomycetota > Kocuria)
Genes are placed on KEGG's reference pathway by orthology. The organism may not use every step.

NAD biosynthesis, aspartate => quinolinate => NAD (module M00115, complete in this genome):
(2) Iminoaspartate <=> Quinolinate. Quinolinate + 2 H2O + Orthophosphate <=> Iminoaspartate + Glycerone phosphate (R04292, EC 2.5.1.72). Catalysed by quinolinate synthase: nadA (CIB50_0000644).
(3) Quinolinate <=> Nicotinate D-ribonucleotide. Nicotinate D-ribonucleotide + Diphosphate + CO2 <=> Quinolinate + 5-Phospho-alpha-D-ribose 1-diphosphate (R03348, EC 2.4.2.19). Catalysed by nicotinate-nucleotide pyrophosphorylase (carboxylating): nadC (CIB50_0000646).
(4) Nicotinate D-ribonucleotide <=> Deamino-NAD+. ATP + Nicotinate D-ribonucleotide <=> Diphosphate + Deamino-NAD+ (R03005, EC 2.7.7.18). Catalysed by nicotinate-nucleotide adenylyltransferase: nadD (CIB50_0002025).
(5) Deamino-NAD+ <=> NAD+. ATP + Deamino-NAD+ + Ammonia <=> AMP + Diphosphate + NAD+ (R00189, EC 6.3.1.5). Catalysed by NAD+ synthase: nadE (CIB50_0000536).

Coenzyme A biosynthesis, pantothenate => CoA (module M00120, complete in this genome):
(1) Pantothenate <=> D-4'-Phosphopantothenate. ATP + Pantothenate <=> ADP + D-4'-Phosphopantothenate (R03018, EC 2.7.1.33). Catalysed by type I pantothenate kinase: coaA (CIB50_0000034).
(2) D-4'-Phosphopantothenate <=> (R)-4'-Phosphopantothenoyl-L-cysteine. CTP + D-4'-Phosphopantothenate + L-Cysteine <=> CMP + Diphosphate + (R)-4'-Phosphopantothenoyl-L-cysteine (R04231, EC 6.3.2.5). Catalysed by phosphopantothenoylcysteine decarboxylase / phosphopantothenate---cysteine ligase: coaBC (CIB50_0001802).
(3) (R)-4'-Phosphopantothenoyl-L-cysteine <=> Pantetheine 4'-phosphate. (R)-4'-Phosphopantothenoyl-L-cysteine <=> Pantetheine 4'-phosphate + CO2 (R03269, EC 4.1.1.36). Catalysed by phosphopantothenoylcysteine decarboxylase / phosphopantothenate---cysteine ligase: coaBC.
(4) Pantetheine 4'-phosphate <=> Dephospho-CoA. ATP + Pantetheine 4'-phosphate <=> Diphosphate + Dephospho-CoA (R03035, EC 2.7.7.3). Catalysed by pantetheine-phosphate adenylyltransferase: coaD (CIB50_0002129).
(5) Dephospho-CoA <=> CoA. ATP + Dephospho-CoA <=> ADP + CoA (R00130, EC 2.7.1.24). Catalysed by dephospho-CoA kinase: coaE (CIB50_0001936).

Biotin biosynthesis, pimeloyl-ACP/CoA => biotin (module M00123, complete in this genome):
(1) Pimeloyl-[acyl-carrier protein] <=> 8-Amino-7-oxononanoate. Pimeloyl-[acyl-carrier protein] + L-Alanine <=> 8-Amino-7-oxononanoate + Acyl-carrier protein + CO2 (R10124, EC 2.3.1.47). Catalysed by 8-amino-7-oxononanoate synthase: bioF (CIB50_0000453).
(2) New starting compound: Pimeloyl-CoA <=> 8-Amino-7-oxononanoate. Pimeloyl-CoA + L-Alanine <=> 8-Amino-7-oxononanoate + CoA + CO2 (R03210, EC 2.3.1.47). Catalysed by 8-amino-7-oxononanoate synthase: bioF.
(3) 8-Amino-7-oxononanoate <=> 7,8-Diaminononanoate. S-Adenosyl-L-methionine + 8-Amino-7-oxononanoate <=> S-Adenosyl-4-methylthio-2-oxobutanoate + 7,8-Diaminononanoate (R03231, EC 2.6.1.62). Catalysed by adenosylmethionine---8-amino-7-oxononanoate aminotransferase: bioA (CIB50_0000454).
(4) 7,8-Diaminononanoate <=> Dethiobiotin. ATP + 7,8-Diaminononanoate + CO2 <=> ADP + Orthophosphate + Dethiobiotin (R03182, EC 6.3.3.3). Catalysed by dethiobiotin synthetase: bioD (CIB50_0000452).
(5) Dethiobiotin <=> Biotin. Dethiobiotin + Sulfur donor + 2 S-Adenosyl-L-methionine + 2 e- + 2 H+ <=> Biotin + 2 L-Methionine + 2 5'-Deoxyadenosine (R01078, EC 2.8.1.6). Catalysed by biotin synthase: bioB (CIB50_0000455).

Adenine ribonucleotide biosynthesis, IMP => ADP,ATP (module M00049, complete in this genome):
(1) IMP <=> N6-(1,2-Dicarboxyethyl)-AMP. GTP + IMP + L-Aspartate <=> GDP + Orthophosphate + N6-(1,2-Dicarboxyethyl)-AMP (R01135, EC 6.3.4.4). Catalysed by adenylosuccinate synthase: purA (CIB50_0000499).
(2) N6-(1,2-Dicarboxyethyl)-AMP <=> AMP. N6-(1,2-Dicarboxyethyl)-AMP <=> Fumarate + AMP (R01083, EC 4.3.2.2). Catalysed by adenylosuccinate lyase: purB (CIB50_0000359).
(3) AMP <=> ADP. ATP + AMP <=> 2 ADP (R00127, EC 2.7.4.3). Catalysed by adenylate kinase: adk (CIB50_0000049).
(4) ADP <=> ATP. ATP + NDP <=> ADP + Nucleoside triphosphate (R00331, EC 2.7.4.6). Catalysed by nucleoside-diphosphate kinase: ndkA.

Histidine degradation, histidine => N-formiminoglutamate => glutamate (module M00045, complete in this genome):
(1) L-Histidine <=> Urocanate. L-Histidine <=> Urocanate + Ammonia (R01168, EC 4.3.1.3). Catalysed by histidine ammonia-lyase: hutH (CIB50_0000759).
(2) Urocanate <=> 4-Imidazolone-5-propanoate. 4-Imidazolone-5-propanoate <=> Urocanate + H2O (R02914, EC 4.2.1.49). Catalysed by urocanate hydratase: hutU (CIB50_0000762).
(3) 4-Imidazolone-5-propanoate <=> N-Formimino-L-glutamate. 4-Imidazolone-5-propanoate + H2O <=> N-Formimino-L-glutamate (R02288, EC 3.5.2.7). Catalysed by imidazolonepropionase: hutI_1 (CIB50_0000761).
(4) N-Formimino-L-glutamate <=> N-Formyl-L-glutamate. Reaction R02286. No gene is listed for this step.
(5) N-Formyl-L-glutamate <=> L-Glutamate. Reaction R00525. No gene is listed for this step.
  Alternative to steps 4-5: N-Formimino-L-glutamate <=> L-Glutamate. N-Formimino-L-glutamate + H2O <=> L-Glutamate + Formamide (R02285, EC 3.5.3.8). Catalysed by formiminoglutamase: hutG (CIB50_0000765).

Betaine biosynthesis, choline => betaine (module M00555, complete in this genome):
(1) Choline <=> Betaine aldehyde. Choline + Oxygen <=> Betaine aldehyde + Hydrogen peroxide (R01022, EC 1.1.3.17). Catalysed by choline oxidase: codA (CIB50_0001287).
(2) Betaine aldehyde <=> Betaine. Betaine aldehyde + NAD+ + H2O <=> Betaine + NADH + 2 H+ (R02565, EC 1.2.1.8). Catalysed by betaine-aldehyde dehydrogenase: prr (CIB50_0000616), gbsA (CIB50_0001286). Alternatively: Betaine aldehyde + NADP+ + H2O <=> Betaine + NADPH + 2 H+ (R02566, EC 1.2.1.8). Catalysed by betaine-aldehyde dehydrogenase: prr, gbsA. Alternatively: Betaine aldehyde + Oxygen + H2O <=> Betaine + Hydrogen peroxide (R08211, EC 1.1.3.17). Catalysed by choline oxidase: codA.

Glycine cleavage system (module M00621, complete in this genome):
(1) Glycine + Lipoylprotein <=> [Protein]-S8-aminomethyldihydrolipoyllysine + CO2 (R03425, EC 1.4.4.2). Catalysed by glycine cleavage system P protein (glycine dehydrogenase): gcvP (CIB50_0000091).
(2) [Protein]-S8-aminomethyldihydrolipoyllysine + Tetrahydrofolate <=> Dihydrolipoylprotein + 5,10-Methylenetetrahydrofolate + Ammonia (R04125, EC 2.1.2.10). Catalysed by glycine cleavage system T protein (aminomethyltransferase): gcvT_1 (CIB50_0000090).
(3) Dihydrolipoylprotein <=> Lipoylprotein. Dihydrolipoylprotein + NAD+ <=> Lipoylprotein + NADH + H+ (R03815, EC 1.8.1.4). Catalysed by dihydrolipoyl dehydrogenase: pdhD.
(4) From the substrate of step 2: Glycine + Tetrahydrofolate <=> Ammonia + 5,10-Methylenetetrahydrofolate. Glycine + Tetrahydrofolate + NAD+ <=> 5,10-Methylenetetrahydrofolate + Ammonia + CO2 + NADH + H+ (R01221, EC 1.4.1.27). Catalysed by glycine cleavage system P protein (glycine dehydrogenase): gcvP; dihydrolipoyl dehydrogenase: pdhD; glycine cleavage system T protein (aminomethyltransferase): gcvT_1; glycine cleavage system H protein: gcvH (CIB50_0001611).

Galactose degradation, Leloir pathway, galactose => alpha-D-glucose-1P (module M00632, complete in this genome):
(1) D-Galactose <=> alpha-D-Galactose (R10619, EC 5.1.3.3). Catalysed by aldose 1-epimerase: galM (CIB50_0000943).
(2) alpha-D-Galactose <=> alpha-D-Galactose 1-phosphate. ATP + alpha-D-Galactose <=> ADP + alpha-D-Galactose 1-phosphate (R01092, EC 2.7.1.6). Catalysed by galactokinase: galK_1 (CIB50_0000938), galK_2 (CIB50_0001447).
(3) alpha-D-Galactose 1-phosphate + UDP-glucose <=> UDP-alpha-D-galactose + D-Glucose 1-phosphate. UDP-glucose + alpha-D-Galactose 1-phosphate <=> D-Glucose 1-phosphate + UDP-alpha-D-galactose (R00955, EC 2.7.7.12). Catalysed by UDPglucose--hexose-1-phosphate uridylyltransferase: galT (CIB50_0000939).
(4) UDP-alpha-D-galactose <=> UDP-glucose. UDP-glucose <=> UDP-alpha-D-galactose (R00291, EC 5.1.3.2). Catalysed by UDP-glucose 4-epimerase: galE (CIB50_0002331).

Leucine biosynthesis, 2-oxoisovalerate => 2-oxoisocaproate (module M00432, complete in this genome):
(1) 3-Methyl-2-oxobutanoic acid + Acetyl-CoA <=> alpha-Isopropylmalate. alpha-Isopropylmalate + CoA <=> Acetyl-CoA + 3-Methyl-2-oxobutanoic acid + H2O (R01213, EC 2.3.3.13). Catalysed by 2-isopropylmalate synthase: leuA (CIB50_0001834).
(2) alpha-Isopropylmalate => (2R,3S)-3-Isopropylmalate. alpha-Isopropylmalate <=> 2-Isopropylmaleate + H2O (R03968, EC 4.2.1.33). Catalysed by 3-isopropylmalate/(R)-2-methylmalate dehydratase large subunit: leuC (CIB50_0002141); 3-isopropylmalate/(R)-2-methylmalate dehydratase small subunit: leuD (CIB50_0002140). Then: (2R,3S)-3-Isopropylmalate <=> 2-Isopropylmaleate + H2O (R04001, EC 4.2.1.33). Catalysed by 3-isopropylmalate/(R)-2-methylmalate dehydratase large subunit: leuC; 3-isopropylmalate/(R)-2-methylmalate dehydratase small subunit: leuD.
(3) (2R,3S)-3-Isopropylmalate <=> 4-Methyl-2-oxopentanoate. (2R,3S)-3-Isopropylmalate + NAD+ <=> (2S)-2-Isopropyl-3-oxosuccinate + NADH + H+ (R04426, EC 1.1.1.85). Catalysed by 3-isopropylmalate dehydrogenase: leuB (CIB50_0002150). Then: 4-Methyl-2-oxopentanoate + CO2 <=> (2S)-2-Isopropyl-3-oxosuccinate (R01652). Non-enzymatic.

dTDP-L-Rha biosynthesis, Glc-1P => dTDP-L-Rha (module M00793, complete in this genome):
(1) D-Glucose 1-phosphate <=> dTDP-glucose. dTTP + D-Glucose 1-phosphate <=> Diphosphate + dTDP-glucose (R02328, EC 2.7.7.24). Catalysed by glucose-1-phosphate thymidylyltransferase: rmlA (CIB50_0001104).
(2) dTDP-glucose <=> dTDP-4-oxo-6-deoxy-D-glucose. dTDP-glucose <=> dTDP-4-oxo-6-deoxy-D-glucose + H2O (R06513, EC 4.2.1.46). Catalysed by dTDP-glucose 4,6-dehydratase: rmlB (CIB50_0001389).
(3) dTDP-4-oxo-6-deoxy-D-glucose <=> dTDP-4-dehydro-beta-L-rhamnose (R06514, EC 5.1.3.13). Catalysed by dTDP-4-dehydrorhamnose 3,5-epimerase/reductase: rfbC (CIB50_0001390).
(4) dTDP-4-dehydro-beta-L-rhamnose <=> dTDP-L-rhamnose. dTDP-L-rhamnose + NADP+ <=> dTDP-4-dehydro-beta-L-rhamnose + NADPH + H+ (R02777, EC 1.1.1.133). Catalysed by dTDP-4-dehydrorhamnose 3,5-epimerase/reductase: rfbC.

Lipoic acid biosynthesis, plants and bacteria, octanoyl-ACP => dihydrolipoyl-E2/H (module M00881, complete in this genome):
(1) Octanoyl-[acp] <=> [Lipoyl-carrier protein E2]-N6-octanoyl-L-lysine. Octanoyl-[acp] + Lipoyl-carrier protein E2 <=> [Lipoyl-carrier protein E2]-N6-octanoyl-L-lysine + Acyl-carrier protein (R12427, EC 2.3.1.181). Catalysed by lipoyl(octanoyl) transferase: lipB (CIB50_0001681).
(2) [Lipoyl-carrier protein E2]-N6-octanoyl-L-lysine <=> Enzyme N6-(dihydrolipoyl)lysine. [Lipoyl-carrier protein E2]-N6-octanoyl-L-lysine + [Fe-S] cluster scaffold protein carrying a [4Fe-4S]2+ cluster + 2 S-Adenosyl-L-methionine + 2 Reduced [2Fe-2S] ferredoxin + 8 H+ <=> Enzyme N6-(dihydrolipoyl)lysine + [Fe-S] cluster scaffold protein + 2 Hydrogen sulfide + 4 Fe2+ + 2 L-Methionine + 2 5'-Deoxyadenosine + 2 Oxidized [2Fe-2S] ferredoxin (R12423, EC 2.8.1.8). Catalysed by lipoyl synthase: lipA (CIB50_0001680).
(3) From the substrate of step 1: Octanoyl-[acp] <=> [Glycine cleavage system H]-N6-octanoyl-L-lysine. Octanoyl-[acp] + Glycine cleavage system H <=> [Glycine cleavage system H]-N6-octanoyl-L-lysine + Acyl-carrier protein (R12428, EC 2.3.1.181). Catalysed by lipoyl(octanoyl) transferase: lipB.
(4) [Glycine cleavage system H]-N6-octanoyl-L-lysine <=> Dihydrolipoylprotein. [Glycine cleavage system H]-N6-octanoyl-L-lysine + [Fe-S] cluster scaffold protein carrying a [4Fe-4S]2+ cluster + 2 S-Adenosyl-L-methionine + 2 Reduced [2Fe-2S] ferredoxin + 8 H+ <=> Dihydrolipoylprotein + [Fe-S] cluster scaffold protein + 2 Hydrogen sulfide + 4 Fe2+ + 2 L-Methionine + 2 5'-Deoxyadenosine + 2 Oxidized [2Fe-2S] ferredoxin (R12424, EC 2.8.1.8). Catalysed by lipoyl synthase: lipA.

Serine biosynthesis, glycerate-3P => serine (module M00020, complete in this genome):
(1) 3-Phospho-D-glycerate <=> 3-Phosphonooxypyruvate. 3-Phospho-D-glycerate + NAD+ <=> 3-Phosphonooxypyruvate + NADH + H+ (R01513, EC 1.1.1.95). Catalysed by D-3-phosphoglycerate dehydrogenase / 2-oxoglutarate reductase: serA (CIB50_0000984).
(2) 3-Phosphonooxypyruvate <=> O-Phospho-L-serine. O-Phospho-L-serine + 2-Oxoglutarate <=> 3-Phosphonooxypyruvate + L-Glutamate (R04173, EC 2.6.1.52). Catalysed by phosphoserine aminotransferase: serC (CIB50_0001267).
(3) O-Phospho-L-serine <=> L-Serine. O-Phospho-L-serine + H2O <=> L-Serine + Orthophosphate (R00582, EC 3.1.3.3). Catalysed by phosphoserine phosphatase: serB2 (CIB50_0001883).

C10-C20 isoprenoid biosynthesis, bacteria (module M00364, complete in this genome):
(1) Dimethylallyl diphosphate + Isopentenyl diphosphate <=> Geranyl diphosphate. Dimethylallyl diphosphate + Isopentenyl diphosphate <=> Diphosphate + Geranyl diphosphate (R01658, EC 2.5.1.1). Catalysed by geranylgeranyl diphosphate synthase, type I: ispB_2 (CIB50_0000959), sdsA (CIB50_0001627).
(2) Geranyl diphosphate + Isopentenyl diphosphate <=> trans,trans-Farnesyl diphosphate. Geranyl diphosphate + Isopentenyl diphosphate <=> Diphosphate + trans,trans-Farnesyl diphosphate (R02003, EC 2.5.1.10). Catalysed by geranylgeranyl diphosphate synthase, type I: ispB_2, sdsA.
(3) trans,trans-Farnesyl diphosphate + Isopentenyl diphosphate <=> Geranylgeranyl diphosphate. trans,trans-Farnesyl diphosphate + Isopentenyl diphosphate <=> Diphosphate + Geranylgeranyl diphosphate (R02061, EC 2.5.1.29). Catalysed by geranylgeranyl diphosphate synthase, type I: ispB_2, sdsA.

Proline biosynthesis, glutamate => proline (module M00015, complete in this genome):
(1) L-Glutamate <=> L-Glutamyl 5-phosphate. ATP + L-Glutamate <=> ADP + L-Glutamyl 5-phosphate (R00239, EC 2.7.2.11). Catalysed by glutamate 5-kinase: proB (CIB50_0002028).
(2) L-Glutamyl 5-phosphate <=> L-Glutamate 5-semialdehyde. L-Glutamate 5-semialdehyde + Orthophosphate + NADP+ <=> L-Glutamyl 5-phosphate + NADPH + H+ (R03313, EC 1.2.1.41). Catalysed by glutamate-5-semialdehyde dehydrogenase: proA (CIB50_0002027).
(3) L-Glutamate 5-semialdehyde <=> (S)-1-Pyrroline-5-carboxylate. L-Glutamate 5-semialdehyde <=> (S)-1-Pyrroline-5-carboxylate + H2O (R03314). Non-enzymatic.
(4) (S)-1-Pyrroline-5-carboxylate <=> L-Proline. L-Proline + NADP+ <=> (S)-1-Pyrroline-5-carboxylate + NADPH + H+ (R01251, EC 1.5.1.2). Catalysed by pyrroline-5-carboxylate reductase: proC (CIB50_0000211).

UDP-Glc biosynthesis, Glc => UDP-Glc (module M00549, complete in this genome):
(1) alpha-D-Glucose <=> alpha-D-Glucose 6-phosphate. Reaction R02189 (ppgK), as in step 1 of module M00001.
(2) alpha-D-Glucose 6-phosphate <=> D-Glucose 1-phosphate. D-Glucose 1-phosphate <=> alpha-D-Glucose 6-phosphate (R00959, EC 5.4.2.2). Catalysed by phosphoglucomutase: pgm (CIB50_0001133).
(3) D-Glucose 1-phosphate <=> UDP-glucose. UTP + D-Glucose 1-phosphate <=> Diphosphate + UDP-glucose (R00289, EC 2.7.7.9). Catalysed by UTP--glucose-1-phosphate uridylyltransferase: gtaB (CIB50_0002470).

Dissimilatory nitrate reduction, nitrate => ammonia (module M00530, complete in this genome):
(1) Nitrate <=> Nitrite. Nitrite + Acceptor + H2O <=> Nitrate + Reduced acceptor (R00798, EC 1.7.99.-). Catalysed by nitrate reductase / nitrite oxidoreductase, alpha subunit: narG (CIB50_0001051); nitrate reductase / nitrite oxidoreductase, beta subunit: narH (CIB50_0001052); nitrate reductase gamma subunit: narX_2 (CIB50_0001054). Alternatively: Nitrate + Hydroquinone <=> Nitrite + Quinone + H2O (R09497, EC 1.7.5.1). Catalysed by nitrate reductase / nitrite oxidoreductase, alpha subunit: narG; nitrate reductase / nitrite oxidoreductase, beta subunit: narH; nitrate reductase gamma subunit: narX_2.
(2) Nitrite <=> Ammonia. Ammonia + 3 NAD+ + 2 H2O <=> Nitrite + 3 NADH + 3 H+ (R00787, EC 1.7.1.15). Catalysed by nitrite reductase (NADH) large subunit: nasD (CIB50_0002041); nitrite reductase (NADH) small subunit: nirD (CIB50_0002040).

Arginine biosynthesis, ornithine => arginine (module M00844, complete in this genome):
(1) Carbamoyl phosphate + L-Ornithine <=> L-Citrulline. Carbamoyl phosphate + L-Ornithine <=> Orthophosphate + L-Citrulline (R01398, EC 2.1.3.3). Catalysed by ornithine carbamoyltransferase: argF (CIB50_0001545).
(2) L-Citrulline + L-Aspartate <=> N-(L-Arginino)succinate. ATP + L-Citrulline + L-Aspartate <=> AMP + Diphosphate + N-(L-Arginino)succinate (R01954, EC 6.3.4.5). Catalysed by argininosuccinate synthase: argG (CIB50_0001549).
(3) N-(L-Arginino)succinate <=> L-Arginine + Fumarate. N-(L-Arginino)succinate <=> Fumarate + L-Arginine (R01086, EC 4.3.2.1). Catalysed by argininosuccinate lyase: argH (CIB50_0001550).

GDP-Man biosynthesis, Fru-6P => GDP-Man (module M01000, complete in this genome):
(1) D-Fructose 6-phosphate <=> D-Mannose 6-phosphate. D-Mannose 6-phosphate <=> D-Fructose 6-phosphate (R00772, EC 5.3.1.8). Catalysed by mannose-6-phosphate isomerase: manA (CIB50_0000366).
(2) D-Mannose 6-phosphate <=> D-Mannose 1-phosphate (R01818, EC 5.4.2.8). Catalysed by phosphomannomutase: algC (CIB50_0000367), CIB50_0001198.
(3) D-Mannose 1-phosphate <=> GDP-mannose. GTP + D-Mannose 1-phosphate <=> Diphosphate + GDP-mannose (R00885, EC 2.7.7.13). Catalysed by mannose-1-phosphate guanylyltransferase: rfbM (CIB50_0001307).

Cysteine biosynthesis, serine => cysteine (module M00021, complete in this genome):
(1) L-Serine <=> O-Acetyl-L-serine. L-Serine + Acetyl-CoA <=> O-Acetyl-L-serine + CoA (R00586, EC 2.3.1.30). Catalysed by serine O-acetyltransferase: cysE (CIB50_0001656).
(2) O-Acetyl-L-serine + Hydrogen sulfide <=> L-Cysteine. O-Acetyl-L-serine + Hydrogen sulfide <=> L-Cysteine + Acetate (R00897, EC 2.5.1.47). Catalysed by cysteine synthase: sbnA (CIB50_0000172), cysK1 (CIB50_0001657).

Phosphate acetyltransferase-acetate kinase pathway, acetyl-CoA => acetate (module M00579, complete in this genome):
(1) Acetyl-CoA <=> Acetyl phosphate. Acetyl-CoA + Orthophosphate <=> CoA + Acetyl phosphate (R00230, EC 2.3.1.8). Catalysed by phosphate acetyltransferase: pta (CIB50_0000557).
(2) Acetyl phosphate <=> Acetate. ATP + Acetate <=> ADP + Acetyl phosphate (R00315, EC 2.7.2.1). Catalysed by acetate kinase: ackA (CIB50_0000558).

Glycogen degradation, glycogen => glucose-6P (module M00855, complete in this genome):
(1) Starch <=> D-Glucose 1-phosphate. Starch + Orthophosphate <=> Amylose + D-Glucose 1-phosphate (R02111, EC 2.4.1.1). Catalysed by glycogen phosphorylase: glgP (CIB50_0001224); 4-alpha-glucanotransferase: malQ (CIB50_0000340); glycogen debranching enzyme: glgX_2 (CIB50_0001223).
(2) D-Glucose 1-phosphate <=> D-Glucose 6-phosphate (R08639, EC 5.4.2.2). Catalysed by phosphoglucomutase: pgm.

Proline degradation, proline => glutamate (module M00970, complete in this genome):
(1) L-Proline <=> (S)-1-Pyrroline-5-carboxylate. L-Proline + Quinone <=> (S)-1-Pyrroline-5-carboxylate + Hydroquinone (R01253, EC 1.5.5.2). Catalysed by RHH-type transcriptional regulator, proline utilization regulon repressor / proline dehydrogenase / delta 1-pyrroline-5-carboxylate dehydrogenase: putA (CIB50_0000576).
(2) (S)-1-Pyrroline-5-carboxylate <=> L-Glutamate 5-semialdehyde. L-Glutamate 5-semialdehyde <=> (S)-1-Pyrroline-5-carboxylate + H2O (R03314). Non-enzymatic.
(3) L-Glutamate 5-semialdehyde <=> L-Glutamate. L-Glutamate 5-semialdehyde + NADP+ + H2O <=> L-Glutamate + NADPH + H+ (R13148, EC 1.2.1.88). Catalysed by RHH-type transcriptional regulator, proline utilization regulon repressor / proline dehydrogenase / delta 1-pyrroline-5-carboxylate dehydrogenase: putA.

GDP-L-Fuc biosynthesis, GDP-Man => GDP-L-Fuc (module M01016, complete in this genome):
(1) GDP-mannose <=> GDP-4-dehydro-6-deoxy-D-mannose. GDP-mannose <=> GDP-4-dehydro-6-deoxy-D-mannose + H2O (R00888, EC 4.2.1.47). Catalysed by GDPmannose 4,6-dehydratase: gmd (CIB50_0001001).
(2) GDP-4-dehydro-6-deoxy-D-mannose <=> GDP-L-fucose. GDP-L-fucose + NADP+ <=> GDP-4-dehydro-6-deoxy-D-mannose + NADPH + H+ (R05692, EC 1.1.1.271). Catalysed by GDP-L-fucose synthase: fcl (CIB50_0001000).

UDP-ManNAcA biosynthesis, UDP-GlcNAc => UDP-ManNAcA (module M01014, complete in this genome):
(1) UDP-N-acetyl-alpha-D-glucosamine <=> UDP-N-acetyl-D-mannosamine (R00420, EC 5.1.3.14). Catalysed by UDP-N-acetylglucosamine 2-epimerase (non-hydrolysing): wecB (CIB50_0001861).
(2) UDP-N-acetyl-D-mannosamine <=> UDP-N-acetyl-D-mannosaminouronate. UDP-N-acetyl-D-mannosamine + 2 NAD+ + H2O <=> UDP-N-acetyl-D-mannosaminouronate + 2 NADH + 2 H+ (R03317, EC 1.1.1.336). Catalysed by UDP-N-acetyl-D-mannosaminuronic acid dehydrogenase: wecC (CIB50_0001867).

Tetrahydrofolate biosynthesis, GTP => THF (module M00126, partly present):
(1) GTP <=> Formamidopyrimidine nucleoside triphosphate. GTP + H2O <=> Formamidopyrimidine nucleoside triphosphate (R00428, EC 3.5.4.16). Catalysed by GTP cyclohydrolase IA: folE (CIB50_0001159).
(2) Formamidopyrimidine nucleoside triphosphate <=> 2,5-Diaminopyrimidine nucleoside triphosphate. Formamidopyrimidine nucleoside triphosphate + H2O <=> 2,5-Diaminopyrimidine nucleoside triphosphate + Formate (R05046, EC 3.5.4.16). Catalysed by GTP cyclohydrolase IA: folE.
(3) 2,5-Diaminopyrimidine nucleoside triphosphate <=> 2,5-Diamino-6-(5'-triphosphoryl-3',4'-trihydroxy-2'-oxopentyl)-amino-4-oxopyrimidine (R05048, EC 3.5.4.16). Catalysed by GTP cyclohydrolase IA: folE.
(4) 2,5-Diamino-6-(5'-triphosphoryl-3',4'-trihydroxy-2'-oxopentyl)-amino-4-oxopyrimidine <=> 7,8-Dihydroneopterin 3'-triphosphate. 7,8-Dihydroneopterin 3'-triphosphate + H2O <=> 2,5-Diamino-6-(5'-triphosphoryl-3',4'-trihydroxy-2'-oxopentyl)-amino-4-oxopyrimidine (R04639, EC 3.5.4.16). Catalysed by GTP cyclohydrolase IA: folE.
(5) 7,8-Dihydroneopterin 3'-triphosphate <=> Dihydroneopterin phosphate. Reaction R04638. No gene is listed for this step.
(6) Dihydroneopterin phosphate <=> 7,8-Dihydroneopterin. Reaction R04621. No gene is listed for this step.
(7) 7,8-Dihydroneopterin <=> 6-(Hydroxymethyl)-7,8-dihydropterin. 7,8-Dihydroneopterin <=> Glycolaldehyde + 6-(Hydroxymethyl)-7,8-dihydropterin (R03504, EC 4.1.2.25). Catalysed by 7,8-dihydroneopterin aldolase/epimerase/oxygenase: folB (CIB50_0001161).
(8) 6-(Hydroxymethyl)-7,8-dihydropterin <=> 6-Hydroxymethyl-7,8-dihydropterin diphosphate. ATP + 6-(Hydroxymethyl)-7,8-dihydropterin <=> AMP + 6-Hydroxymethyl-7,8-dihydropterin diphosphate (R03503, EC 2.7.6.3). Catalysed by 2-amino-4-hydroxy-6-hydroxymethyldihydropteridine diphosphokinase: folK (CIB50_0001162).
(9) From the product of step 7: 6-(Hydroxymethyl)-7,8-dihydropterin <=> Dihydropteroate. 6-(Hydroxymethyl)-7,8-dihydropterin + 4-Aminobenzoate <=> Dihydropteroate + H2O (R03066, EC 2.5.1.15). Catalysed by dihydropteroate synthase: folP1 (CIB50_0001160).
(10) From the product of step 8: 6-Hydroxymethyl-7,8-dihydropterin diphosphate <=> Dihydropteroate. 6-Hydroxymethyl-7,8-dihydropterin diphosphate + 4-Aminobenzoate <=> Diphosphate + Dihydropteroate (R03067, EC 2.5.1.15). Catalysed by dihydropteroate synthase: folP1.
(11) Dihydropteroate <=> Dihydrofolate. ATP + Dihydropteroate + L-Glutamate <=> ADP + Orthophosphate + Dihydrofolate (R02237, EC 6.3.2.12, 6.3.2.17). Catalysed by dihydrofolate synthase / folylpolyglutamate synthase: folC (CIB50_0002038).
(12) Dihydrofolate <=> Tetrahydrofolate. Tetrahydrofolate + NAD+ <=> Dihydrofolate + NADH + H+ (R00936, EC 1.5.1.3). Catalysed by dihydrofolate reductase: folA (CIB50_0000121). Alternatively: Tetrahydrofolate + NADP+ <=> Dihydrofolate + NADPH + H+ (R00939, EC 1.5.1.3). Catalysed by dihydrofolate reductase: folA.

De novo purine biosynthesis, PRPP + glutamine => IMP (module M00048, partly present):
(1) 5-Phospho-alpha-D-ribose 1-diphosphate + L-Glutamine <=> 5-Phosphoribosylamine. 5-Phosphoribosylamine + Diphosphate + L-Glutamate <=> L-Glutamine + 5-Phospho-alpha-D-ribose 1-diphosphate + H2O (R01072, EC 2.4.2.14). Catalysed by amidophosphoribosyltransferase: purF (CIB50_0000271).
(2) 5-Phosphoribosylamine <=> 5'-Phosphoribosylglycinamide. ATP + 5-Phosphoribosylamine + Glycine <=> ADP + Orthophosphate + 5'-Phosphoribosylglycinamide (R04144, EC 6.3.4.13). Catalysed by phosphoribosylamine---glycine ligase: purD (CIB50_0000267).
(3) 5'-Phosphoribosylglycinamide <=> 5'-Phosphoribosyl-N-formylglycinamide. 10-Formyltetrahydrofolate + 5'-Phosphoribosylglycinamide <=> Tetrahydrofolate + 5'-Phosphoribosyl-N-formylglycinamide (R04325, EC 2.1.2.2). Catalysed by phosphoribosylglycinamide formyltransferase 1: purN (CIB50_0001292).
(4) 5'-Phosphoribosyl-N-formylglycinamide <=> 2-(Formamido)-N1-(5'-phosphoribosyl)acetamidine. ATP + 5'-Phosphoribosyl-N-formylglycinamide + L-Glutamine + H2O <=> ADP + Orthophosphate + 2-(Formamido)-N1-(5'-phosphoribosyl)acetamidine + L-Glutamate (R04463, EC 6.3.5.3). Catalysed by phosphoribosylformylglycinamidine synthase subunit PurS: purS (CIB50_0000427); phosphoribosylformylglycinamidine synthase subunit PurQ / glutaminase: purQ (CIB50_0000428); phosphoribosylformylglycinamidine synthase subunit PurL: purL (CIB50_0000429).
(5) 2-(Formamido)-N1-(5'-phosphoribosyl)acetamidine <=> Aminoimidazole ribotide. ATP + 2-(Formamido)-N1-(5'-phosphoribosyl)acetamidine <=> ADP + Orthophosphate + Aminoimidazole ribotide (R04208, EC 6.3.3.1). Catalysed by phosphoribosylformylglycinamidine cyclo-ligase: purM (CIB50_0000272).
(6) Aminoimidazole ribotide <=> 5-Carboxyamino-1-(5-phospho-D-ribosyl)imidazole. ATP + Aminoimidazole ribotide + HCO3- <=> ADP + Orthophosphate + 5-Carboxyamino-1-(5-phospho-D-ribosyl)imidazole (R07404, EC 6.3.4.18). Catalysed by 5-(carboxyamino)imidazole ribonucleotide synthase: purK (CIB50_0001353).
(7) 5-Carboxyamino-1-(5-phospho-D-ribosyl)imidazole <=> 1-(5-Phospho-D-ribosyl)-5-amino-4-imidazolecarboxylate. Reaction R07405. No gene is listed for this step.
(8) 1-(5-Phospho-D-ribosyl)-5-amino-4-imidazolecarboxylate <=> 1-(5'-Phosphoribosyl)-5-amino-4-(N-succinocarboxamide)-imidazole. ATP + 1-(5-Phospho-D-ribosyl)-5-amino-4-imidazolecarboxylate + L-Aspartate <=> ADP + Orthophosphate + 1-(5'-Phosphoribosyl)-5-amino-4-(N-succinocarboxamide)-imidazole (R04591, EC 6.3.2.6). Catalysed by phosphoribosylaminoimidazole-succinocarboxamide synthase: purC (CIB50_0000266).
(9) 1-(5'-Phosphoribosyl)-5-amino-4-(N-succinocarboxamide)-imidazole <=> 1-(5'-Phosphoribosyl)-5-amino-4-imidazolecarboxamide. 1-(5'-Phosphoribosyl)-5-amino-4-(N-succinocarboxamide)-imidazole <=> Fumarate + 1-(5'-Phosphoribosyl)-5-amino-4-imidazolecarboxamide (R04559, EC 4.3.2.2). Catalysed by adenylosuccinate lyase: purB.
(10) 1-(5'-Phosphoribosyl)-5-amino-4-imidazolecarboxamide <=> 1-(5'-Phosphoribosyl)-5-formamido-4-imidazolecarboxamide. 10-Formyltetrahydrofolate + 1-(5'-Phosphoribosyl)-5-amino-4-imidazolecarboxamide <=> Tetrahydrofolate + 1-(5'-Phosphoribosyl)-5-formamido-4-imidazolecarboxamide (R04560, EC 2.1.2.3). Catalysed by phosphoribosylaminoimidazolecarboxamide formyltransferase / IMP cyclohydrolase: purH (CIB50_0001293).
(11) 1-(5'-Phosphoribosyl)-5-formamido-4-imidazolecarboxamide <=> IMP. IMP + H2O <=> 1-(5'-Phosphoribosyl)-5-formamido-4-imidazolecarboxamide (R01127, EC 3.5.4.10). Catalysed by phosphoribosylaminoimidazolecarboxamide formyltransferase / IMP cyclohydrolase: purH.

Heme biosynthesis, plants and bacteria, glutamate => heme (module M00121, partly present):
(1) L-Glutamate <=> L-Glutamyl-tRNA(Glu). tRNA(Glu) + L-Glutamate + ATP <=> L-Glutamyl-tRNA(Glu) + Diphosphate + AMP (R05578, EC 6.1.1.17). Catalysed by glutamyl-tRNA synthetase: gluQ (CIB50_0000185), gltX (CIB50_0002147).
(2) L-Glutamyl-tRNA(Glu) <=> (S)-4-Amino-5-oxopentanoate. Reaction R04109 (hemA), as in step 1 of module M00846.
(3) (S)-4-Amino-5-oxopentanoate <=> 5-Aminolevulinate. Reaction R02272 (hemL), as in step 2 of module M00846.
(4) 5-Aminolevulinate <=> Porphobilinogen. Reaction R00036 (hemB), as in step 3 of module M00846.
(5) Porphobilinogen <=> Hydroxymethylbilane. Reaction R00084 (hemC), as in step 4 of module M00846.
(6) Hydroxymethylbilane <=> Uroporphyrinogen III. Reaction R03165 (CIB50_0001387), as in step 5 of module M00846.
(7) Uroporphyrinogen III <=> Coproporphyrinogen III. Uroporphyrinogen III <=> Coproporphyrinogen III + 4 CO2 (R03197, EC 4.1.1.37). Catalysed by uroporphyrinogen decarboxylase: hemE (CIB50_0002308).
(8) Coproporphyrinogen III <=> Protoporphyrinogen IX. Reaction R03220 or R06895. No gene is listed for this step.
(9) Protoporphyrinogen IX <=> Protoporphyrin. Protoporphyrinogen IX + 3 Oxygen <=> Protoporphyrin + 3 Hydrogen peroxide (R03222, EC 1.3.3.4). Catalysed by protoporphyrinogen/coproporphyrinogen III oxidase: hemY (CIB50_0002307).
(10) Protoporphyrin <=> Heme. Protoporphyrin + Fe2+ <=> Heme + 2 H+ (R00310, EC 4.98.1.1). Catalysed by protoporphyrin/coproporphyrin ferrochelatase: hemH (CIB50_0002305).

Heme biosynthesis, bacteria, glutamyl-tRNA => coproporphyrin III => heme (module M00926, partly present):
(1) L-Glutamyl-tRNA(Glu) <=> (S)-4-Amino-5-oxopentanoate. Reaction R04109 (hemA), as in step 1 of module M00846.
(2) (S)-4-Amino-5-oxopentanoate <=> 5-Aminolevulinate. Reaction R02272 (hemL), as in step 2 of module M00846.
(3) 5-Aminolevulinate <=> Porphobilinogen. Reaction R00036 (hemB), as in step 3 of module M00846.
(4) Porphobilinogen <=> Hydroxymethylbilane. Reaction R00084 (hemC), as in step 4 of module M00846.
(5) Hydroxymethylbilane <=> Uroporphyrinogen III. Reaction R03165 (CIB50_0001387), as in step 5 of module M00846.
(6) Uroporphyrinogen III <=> Coproporphyrinogen III. Reaction R03197 (hemE), as in step 7 of module M00121.
(7) Coproporphyrinogen III <=> Coproporphyrin III. Coproporphyrinogen III + 3 Oxygen <=> Coproporphyrin III + 3 Hydrogen peroxide (R04178, EC 1.3.3.15). Catalysed by protoporphyrinogen/coproporphyrinogen III oxidase: hemY.
(8) Coproporphyrin III <=> Fe-coproporphyrin III. Fe-coproporphyrin III + 2 H+ <=> Coproporphyrin III + Fe2+ (R11329, EC 4.99.1.9). Catalysed by protoporphyrin/coproporphyrin ferrochelatase: hemH.
(9) Fe-coproporphyrin III <=> Heme. Reaction R11522. No gene is listed for this step.

Menaquinone biosynthesis, chorismate (+ polyprenyl-PP) => menaquinol (module M00116, partly present):
(1) Chorismate <=> Isochorismate (R01717, EC 5.4.4.2). Catalysed by isochorismate synthase: menF (CIB50_0002073).
(2) Isochorismate <=> 2-Succinyl-5-enolpyruvyl-6-hydroxy-3-cyclohexene-1-carboxylate. Isochorismate + 2-Oxoglutarate <=> 2-Succinyl-5-enolpyruvyl-6-hydroxy-3-cyclohexene-1-carboxylate + CO2 (R08165, EC 2.2.1.9). Catalysed by 2-succinyl-5-enolpyruvyl-6-hydroxy-3-cyclohexene-1-carboxylate synthase: menD (CIB50_0000153).
(3) 2-Succinyl-5-enolpyruvyl-6-hydroxy-3-cyclohexene-1-carboxylate <=> (1R,6R)-6-Hydroxy-2-succinylcyclohexa-2,4-diene-1-carboxylate. Reaction R08166. No gene is listed for this step.
(4) (1R,6R)-6-Hydroxy-2-succinylcyclohexa-2,4-diene-1-carboxylate <=> 2-Succinylbenzoate. 2-Succinylbenzoate + H2O <=> (1R,6R)-6-Hydroxy-2-succinylcyclohexa-2,4-diene-1-carboxylate (R04031, EC 4.2.1.113). Catalysed by o-succinylbenzoate synthase: menC (CIB50_0000159).
(5) 2-Succinylbenzoate <=> 2-Succinylbenzoyl-CoA. ATP + 2-Succinylbenzoate + CoA <=> AMP + Diphosphate + 2-Succinylbenzoyl-CoA (R04030, EC 6.2.1.26). Catalysed by o-succinylbenzoate---CoA ligase: menE (CIB50_0000193).
(6) 2-Succinylbenzoyl-CoA <=> 1,4-Dihydroxy-2-naphthoyl-CoA. 2-Succinylbenzoyl-CoA <=> 1,4-Dihydroxy-2-naphthoyl-CoA + H2O (R07263, EC 4.1.3.36). Catalysed by naphthoate synthase: menB (CIB50_0000192).
(7) 1,4-Dihydroxy-2-naphthoyl-CoA <=> 1,4-Dihydroxy-2-naphthoate. Reaction R07262. No gene is listed for this step.
(8) 1,4-Dihydroxy-2-naphthoate + all-trans-Polyprenyl diphosphate <=> Demethylmenaquinol. all-trans-Polyprenyl diphosphate + 1,4-Dihydroxy-2-naphthoate <=> Demethylmenaquinol + Diphosphate + CO2 (R10757, EC 2.5.1.74). Catalysed by 1,4-dihydroxy-2-naphthoate polyprenyltransferase: menA_1 (CIB50_0000194).
(9) Demethylmenaquinol <=> Menaquinol. Demethylmenaquinol + S-Adenosyl-L-methionine <=> Menaquinol + S-Adenosyl-L-homocysteine (R09736, EC 2.1.1.163). Catalysed by demethylmenaquinone methyltransferase / 2-methoxy-6-polyprenyl-1,4-benzoquinol methylase: menG (CIB50_0001691).

C5 isoprenoid biosynthesis, non-mevalonate pathway (module M00096, partly present):
(1) D-Glyceraldehyde 3-phosphate + Pyruvate <=> 1-Deoxy-D-xylulose 5-phosphate. Pyruvate + D-Glyceraldehyde 3-phosphate <=> 1-Deoxy-D-xylulose 5-phosphate + CO2 (R05636, EC 2.2.1.7). Catalysed by 1-deoxy-D-xylulose-5-phosphate synthase: dxs (CIB50_0001712).
(2) 1-Deoxy-D-xylulose 5-phosphate <=> 2-C-Methyl-D-erythritol 4-phosphate. 2-C-Methyl-D-erythritol 4-phosphate + NADP+ <=> 1-Deoxy-D-xylulose 5-phosphate + NADPH + H+ (R05688, EC 1.1.1.267). Catalysed by 1-deoxy-D-xylulose-5-phosphate reductoisomerase: dxr (CIB50_0001481).
(3) 2-C-Methyl-D-erythritol 4-phosphate <=> 4-(Cytidine 5'-diphospho)-2-C-methyl-D-erythritol. 2-C-Methyl-D-erythritol 4-phosphate + CTP <=> 4-(Cytidine 5'-diphospho)-2-C-methyl-D-erythritol + Diphosphate (R05633, EC 2.7.7.60). Catalysed by 2-C-methyl-D-erythritol 4-phosphate cytidylyltransferase: ispD (CIB50_0001219).
